The Consensus Genome-Scale Metabolic Model of Yeast (hongzhonglu/digital_cell_course): Alternate carbon metabolism
Organism: Saccharomyces cerevisiae S288C
6 reactions and 2 genes.

- H2O + S-formylglutathione => formate + glutathione + H+ in the cytoplasm. S-formylglutathione hydralase (EC 3.1.2.12), encoded by YJL068C. KEGG R00527; MetaNetX MNXR104357. rxnDirection curated (PR #227)
- H2O + methyl alpha-D-glucopyranoside <=> D-glucose + methanol in the cytoplasm. beta-glucosidase (methyl-alpha-D-glucoside) (EC 3.2.1.21), no gene assigned. MetaNetX MNXR142673. added after the Biolog update (PR #149); seed:rxn09978;methyl alpha-D-glucopyranoside_C Source | MetaNetX ID curated (PR #220)
- D-arabinose + H+ + NADPH => NADP(+) + D-arabinitol in the cytoplasm. arabinose reductase (D-arabinose), no gene assigned. added after the Biolog update (PR #149); D-arabinose_C Source
- D-arabinose + NADP(+) => D-arabinono-1,4-lactone + H+ + NADPH in the cytoplasm. D-arabinose 1-dehydrogenase (NADP) (EC 1.1.1.117), encoded by ARA1 [YBR149W]. KEGG R01575; MetaNetX MNXR95908.
- acetate + H+ + Hydroquinone => H2O + 4-hydroxyphenyl acetate in the cytoplasm. Carboxylic ester hydrolases (EC 3.1.1.-, 3.1.1.2), no gene assigned. KEGG R06893; MetaNetX MNXR110621. metabolites observed in metabolomics data (PR #156)
- H+ + 3-oxopropanoate => acetaldehyde + CO2 in the cytoplasm. 3-oxopropanoate carboxy-lyase (EC 4.1.1.-, 4.2.1.155), no gene assigned. KEGG R06973; MetaNetX MNXR110693. metabolites observed in metabolomics data (PR #156)